Cardiolipin Biosynthesis CL(18:4(6Z,9Z,12Z,15Z)/18:0/18:4(6Z,9Z,12Z,15Z)/20:5(5Z,8Z,11Z,14Z,17Z)) (SMP0219528)

Organism: Homo sapiens
Category: Metabolite Pathway / Metabolic

Description
Cardiolipin (CL) is an important component of the inner mitochondrial membrane where it constitutes about 20% of the total lipid composition. It is essential for the optimal function of numerous enzymes that are involved in mitochondrial energy metabolism (Wikipedia). Cardiolipin biosynthesis occurs mainly in the mitochondria, but there also exists an alternative synthesis route for CDP-diacylglycerol that takes place in the endoplasmic reticulum. This second route may supplement this pathway. All membrane-localized enzymes are coloured dark green in the image. First, dihydroxyacetone phosphate (or glycerone phosphate) from glycolysis is used by the cytosolic enzyme glycerol-3-phosphate dehydrogenase [NAD(+)] to synthesize sn-glycerol 3-phosphate. Second, the mitochondrial outer membrane enzyme glycerol-3-phosphate acyltransferase esterifies an acyl-group to the sn-1 position of sn-glycerol 3-phosphate to form 1-acyl-sn-glycerol 3-phosphate (lysophosphatidic acid or LPA). Third, the enzyme 1-acyl-sn-glycerol-3-phosphate acyltransferase converts LPA into phosphatidic acid (PA or 1,2-diacyl-sn-glycerol 3-phosphate) by esterifying an acyl-group to the sn-2 position of the glycerol backbone. PA is then transferred to the inner mitochondrial membrane to continue cardiolipin synthesis. Fourth, magnesium-dependent phosphatidate cytidylyltransferase catalyzes the conversion of PA into CDP-diacylglycerol. Fifth, CDP-diacylglycerol--glycerol-3-phosphate 3-phosphatidyltransferase synthesizes phosphatidylglycerophosphate (PGP). Sixth, phosphatidylglycerophosphatase and protein-tyrosine phosphatase dephosphorylates PGP to form phosphatidylglycerol (PG). Last, cardiolipin synthase catalyzes the synthesis of cardiolipin by transferring a phosphatidyl group from a second CDP-diacylglycerol to PG. It requires a divalent metal cation cofactor.

Reactions among these elements
1. Dihydroxyacetone phosphate + NADH => Glycerol 3-phosphate + NAD; catalysed by Glycerol-3-phosphate dehydrogenase [NAD(+)], cytoplasmic (GPD1)
2. Stearidonoyl-CoA + Glycerol 3-phosphate => Coenzyme A + LysoPA(18:4(6Z,9Z,12Z,15Z)/0:0); catalysed by Glycerol-3-phosphate acyltransferase (GPAM)

Proteins
Glycerol-3-phosphate dehydrogenase [NAD(+)], cytoplasmic (GPD1, P21695); 1-Acyl-sn-glycerol-3-phosphate acyltransferase epsilon (AGPAT5, Q9NUQ2); Phosphatidate cytidylyltransferase 2 (CDS2, O95674); CDP-diacylglycerol--glycerol-3-phosphate 3-phosphatidyltransferase, mitochondrial (PGS1, Q32NB8); Phosphatidylglycerophosphatase and protein-tyrosine phosphatase 1 (PTPMT1, Q8WUK0); Cardiolipin synthase (CRLS1, Q9UJA2); Glycerol-3-phosphate acyltransferase

Genes in the diagram
GPAM

Metabolites
Coenzyme A; Cytidine monophosphate; Cytidine triphosphate; Dihydroxyacetone phosphate; Glycerol 3-phosphate; Hydrogen Ion; LysoPA(18:4(6Z,9Z,12Z,15Z)/0:0); NAD; NADH; PA(18:4(6Z,9Z,12Z,15Z)/18:0); PG(16:0/16:0); Phosphate; Pyrophosphate; Stearidonoyl-CoA; Stearoyl-CoA; Water

References
PMID 16678169, PMID 21173190, PMID 22409430, PMID 18238778, PMID 16460752, PMID 24549054, PMID 7772607, PMID 14702039, PMID 17974005